# Biosynthesis of secondary metabolites - Arachidicoccus soli (part 1 of 2)
KEGG pathway ark01110
Organism: Arachidicoccus soli (Prokaryotes > Bacteria > Bacteroidota > Arachidicoccus)
The steps and any description are KEGG's general ones. This genome's genes are matched to them by orthology.
Class: Pathway map

Valine/isoleucine biosynthesis, pyruvate => valine / 2-oxobutanoate => isoleucine (module M00019, complete in this genome)
1) Pyruvate <=> (S)-2-Acetolactate. (S)-2-Acetolactate + CO2 <=> 2 Pyruvate (R00226, EC 2.2.1.6). Catalysed by acetolactate synthase I/II/III large subunit: ilvB (D6B99_04010); acetolactate synthase I/III small subunit: ilvN (D6B99_04005).
2) (S)-2-Acetolactate <=> 3-Hydroxy-3-methyl-2-oxobutanoic acid (R05071, EC 1.1.1.86). Catalysed by ketol-acid reductoisomerase: ilvC (D6B99_03990).
3) 3-Hydroxy-3-methyl-2-oxobutanoic acid <=> (R)-2,3-Dihydroxy-3-methylbutanoate. (R)-2,3-Dihydroxy-3-methylbutanoate + NADP+ <=> 3-Hydroxy-3-methyl-2-oxobutanoic acid + NADPH + H+ (R04440, EC 1.1.1.86). Catalysed by ketol-acid reductoisomerase: ilvC.
Alternative to steps 2-3: (S)-2-Acetolactate => (R)-2,3-Dihydroxy-3-methylbutanoate. (R)-2,3-Dihydroxy-3-methylbutanoate + NADP+ <=> (S)-2-Acetolactate + NADPH + H+ (R04439, EC 1.1.1.86). Catalysed by ketol-acid reductoisomerase: ilvC.
4) (R)-2,3-Dihydroxy-3-methylbutanoate <=> 3-Methyl-2-oxobutanoic acid. (R)-2,3-Dihydroxy-3-methylbutanoate <=> 3-Methyl-2-oxobutanoic acid + H2O (R04441, EC 4.2.1.9). Catalysed by dihydroxy-acid dehydratase: ilvD (D6B99_04015).
5) 3-Methyl-2-oxobutanoic acid <=> L-Valine. L-Valine + 2-Oxoglutarate <=> 3-Methyl-2-oxobutanoic acid + L-Glutamate (R01214, EC 2.6.1.42). Catalysed by branched-chain amino acid aminotransferase: D6B99_10040.
6) New starting compound: 2-Oxobutanoate <=> (S)-2-Aceto-2-hydroxybutanoate. Pyruvate + 2-Oxobutanoate <=> (S)-2-Aceto-2-hydroxybutanoate + CO2 (R08648, EC 2.2.1.6). Catalysed by acetolactate synthase I/II/III large subunit: ilvB; acetolactate synthase I/III small subunit: ilvN.
7) (S)-2-Aceto-2-hydroxybutanoate <=> (R)-3-Hydroxy-3-methyl-2-oxopentanoate (R05069, EC 1.1.1.86). Catalysed by ketol-acid reductoisomerase: ilvC.
8) (R)-3-Hydroxy-3-methyl-2-oxopentanoate <=> (R)-2,3-Dihydroxy-3-methylpentanoate. (R)-2,3-Dihydroxy-3-methylpentanoate + NADP+ <=> (R)-3-Hydroxy-3-methyl-2-oxopentanoate + NADPH + H+ (R05068, EC 1.1.1.86). Catalysed by ketol-acid reductoisomerase: ilvC.
9) (R)-2,3-Dihydroxy-3-methylpentanoate <=> (S)-3-Methyl-2-oxopentanoic acid. (R)-2,3-Dihydroxy-3-methylpentanoate <=> (S)-3-Methyl-2-oxopentanoic acid + H2O (R05070, EC 4.2.1.9). Catalysed by dihydroxy-acid dehydratase: ilvD.
10) (S)-3-Methyl-2-oxopentanoic acid <=> L-Isoleucine. L-Isoleucine + 2-Oxoglutarate <=> (S)-3-Methyl-2-oxopentanoic acid + L-Glutamate (R02199, EC 2.6.1.42). Catalysed by branched-chain amino acid aminotransferase: D6B99_10040.

Histidine biosynthesis, PRPP => histidine (module M00026, complete in this genome)
1) 5-Phospho-alpha-D-ribose 1-diphosphate <=> 1-(5-Phospho-D-ribosyl)-ATP. 1-(5-Phospho-D-ribosyl)-ATP + Diphosphate <=> ATP + 5-Phospho-alpha-D-ribose 1-diphosphate (R01071, EC 2.4.2.17). Catalysed by ATP phosphoribosyltransferase: D6B99_05540.
2) 1-(5-Phospho-D-ribosyl)-ATP <=> Phosphoribosyl-AMP. 1-(5-Phospho-D-ribosyl)-ATP + H2O <=> Phosphoribosyl-AMP + Diphosphate (R04035, EC 3.6.1.31). Catalysed by phosphoribosyl-AMP cyclohydrolase / phosphoribosyl-ATP pyrophosphohydrolase: D6B99_05525.
3) Phosphoribosyl-AMP <=> 5-(5-Phospho-D-ribosylaminoformimino)-1-(5-phosphoribosyl)-imidazole-4-carboxamide. Phosphoribosyl-AMP + H2O <=> 5-(5-Phospho-D-ribosylaminoformimino)-1-(5-phosphoribosyl)-imidazole-4-carboxamide (R04037, EC 3.5.4.19). Catalysed by phosphoribosyl-AMP cyclohydrolase / phosphoribosyl-ATP pyrophosphohydrolase: D6B99_05525.
4) 5-(5-Phospho-D-ribosylaminoformimino)-1-(5-phosphoribosyl)-imidazole-4-carboxamide <=> N-(5'-Phospho-D-1'-ribulosylformimino)-5-amino-1-(5''-phospho-D-ribosyl)-4-imidazolecarboxamide (R04640, EC 5.3.1.16). Catalysed by phosphoribosylformimino-5-aminoimidazole carboxamide ribotide isomerase: hisA (D6B99_13105).
5) N-(5'-Phospho-D-1'-ribulosylformimino)-5-amino-1-(5''-phospho-D-ribosyl)-4-imidazolecarboxamide <=> D-erythro-1-(Imidazol-4-yl)glycerol 3-phosphate. N-(5'-Phospho-D-1'-ribulosylformimino)-5-amino-1-(5''-phospho-D-ribosyl)-4-imidazolecarboxamide + L-Glutamine <=> D-erythro-1-(Imidazol-4-yl)glycerol 3-phosphate + 1-(5'-Phosphoribosyl)-5-amino-4-imidazolecarboxamide + L-Glutamate (R04558, EC 4.3.2.10). Catalysed by imidazole glycerol-phosphate synthase subunit HisF: hisF (D6B99_05520); imidazole glycerol-phosphate synthase subunit HisH: hisH (D6B99_06305).
6) D-erythro-1-(Imidazol-4-yl)glycerol 3-phosphate <=> 3-(Imidazol-4-yl)-2-oxopropyl phosphate. D-erythro-1-(Imidazol-4-yl)glycerol 3-phosphate <=> 3-(Imidazol-4-yl)-2-oxopropyl phosphate + H2O (R03457, EC 4.2.1.19). Catalysed by imidazoleglycerol-phosphate dehydratase / histidinol-phosphatase: hisB (D6B99_05555).
7) 3-(Imidazol-4-yl)-2-oxopropyl phosphate <=> L-Histidinol phosphate. L-Histidinol phosphate + 2-Oxoglutarate <=> 3-(Imidazol-4-yl)-2-oxopropyl phosphate + L-Glutamate (R03243, EC 2.6.1.9). Catalysed by histidinol-phosphate aminotransferase: hisC (D6B99_05550).
8) L-Histidinol phosphate <=> L-Histidinol. L-Histidinol phosphate + H2O <=> L-Histidinol + Orthophosphate (R03013, EC 3.1.3.15). Catalysed by imidazoleglycerol-phosphate dehydratase / histidinol-phosphatase: hisB.
9) L-Histidinol <=> L-Histidinal. L-Histidinol + NAD+ <=> L-Histidinal + NADH + H+ (R03012, EC 1.1.1.23). Catalysed by histidinol dehydrogenase: hisD (D6B99_05545).
10) L-Histidinal <=> L-Histidine. L-Histidinal + H2O + NAD+ <=> L-Histidine + NADH + H+ (R01163, EC 1.1.1.23). Catalysed by histidinol dehydrogenase: hisD.

Heme biosynthesis, plants and bacteria, glutamate => heme (module M00121, complete in this genome)
1) L-Glutamate <=> L-Glutamyl-tRNA(Glu). tRNA(Glu) + L-Glutamate + ATP <=> L-Glutamyl-tRNA(Glu) + Diphosphate + AMP (R05578, EC 6.1.1.17). Catalysed by glutamyl-tRNA synthetase: D6B99_00965.
2) L-Glutamyl-tRNA(Glu) <=> (S)-4-Amino-5-oxopentanoate. L-Glutamyl-tRNA(Glu) + NADPH + H+ <=> (S)-4-Amino-5-oxopentanoate + tRNA(Glu) + NADP+ (R04109, EC 1.2.1.70). Catalysed by glutamyl-tRNA reductase: hemA (D6B99_17135).
3) (S)-4-Amino-5-oxopentanoate <=> 5-Aminolevulinate. 5-Aminolevulinate <=> (S)-4-Amino-5-oxopentanoate (R02272, EC 5.4.3.8). Catalysed by glutamate-1-semialdehyde 2,1-aminomutase: hemL (D6B99_17035).
4) 5-Aminolevulinate <=> Porphobilinogen. 2 5-Aminolevulinate <=> Porphobilinogen + 2 H2O (R00036, EC 4.2.1.24). Catalysed by porphobilinogen synthase: hemB (D6B99_17100).
5) Porphobilinogen <=> Hydroxymethylbilane. 4 Porphobilinogen + H2O <=> Hydroxymethylbilane + 4 Ammonia (R00084, EC 2.5.1.61). Catalysed by hydroxymethylbilane synthase: D6B99_17130.
6) Hydroxymethylbilane <=> Uroporphyrinogen III. Hydroxymethylbilane <=> Uroporphyrinogen III + H2O (R03165, EC 4.2.1.75). Catalysed by uroporphyrinogen-III synthase: D6B99_01245, D6B99_17125.
7) Uroporphyrinogen III <=> Coproporphyrinogen III. Uroporphyrinogen III <=> Coproporphyrinogen III + 4 CO2 (R03197, EC 4.1.1.37). Catalysed by uroporphyrinogen decarboxylase: hemE (D6B99_17120).
8) Coproporphyrinogen III <=> Protoporphyrinogen IX. Coproporphyrinogen III + Oxygen <=> Protoporphyrinogen IX + 2 CO2 + 2 H2O (R03220, EC 1.3.3.3). Catalysed by coproporphyrinogen III oxidase: D6B99_17105.
9) Protoporphyrinogen IX => Protoporphyrin. Protoporphyrinogen IX + 3 Acceptor <=> Protoporphyrin + 3 Reduced acceptor (R12605, EC 1.3.99.-). Catalysed by protoporphyrinogen IX oxidase: D6B99_14895.
10) Protoporphyrin <=> Heme. Protoporphyrin + Fe2+ <=> Heme + 2 H+ (R00310, EC 4.98.1.1). Catalysed by protoporphyrin/coproporphyrin ferrochelatase: D6B99_14890.

C5 isoprenoid biosynthesis, non-mevalonate pathway (module M00096, complete in this genome)
1) D-Glyceraldehyde 3-phosphate + Pyruvate <=> 1-Deoxy-D-xylulose 5-phosphate. Pyruvate + D-Glyceraldehyde 3-phosphate <=> 1-Deoxy-D-xylulose 5-phosphate + CO2 (R05636, EC 2.2.1.7). Catalysed by 1-deoxy-D-xylulose-5-phosphate synthase: D6B99_00405.
2) 1-Deoxy-D-xylulose 5-phosphate <=> 2-C-Methyl-D-erythritol 4-phosphate. 2-C-Methyl-D-erythritol 4-phosphate + NADP+ <=> 1-Deoxy-D-xylulose 5-phosphate + NADPH + H+ (R05688, EC 1.1.1.267). Catalysed by 1-deoxy-D-xylulose-5-phosphate reductoisomerase: D6B99_15375.
3) 2-C-Methyl-D-erythritol 4-phosphate <=> 4-(Cytidine 5'-diphospho)-2-C-methyl-D-erythritol. 2-C-Methyl-D-erythritol 4-phosphate + CTP <=> 4-(Cytidine 5'-diphospho)-2-C-methyl-D-erythritol + Diphosphate (R05633, EC 2.7.7.60). Catalysed by 2-C-methyl-D-erythritol 4-phosphate cytidylyltransferase: D6B99_00920.
4) 4-(Cytidine 5'-diphospho)-2-C-methyl-D-erythritol <=> 2-Phospho-4-(cytidine 5'-diphospho)-2-C-methyl-D-erythritol. 4-(Cytidine 5'-diphospho)-2-C-methyl-D-erythritol + ATP <=> 2-Phospho-4-(cytidine 5'-diphospho)-2-C-methyl-D-erythritol + ADP (R05634, EC 2.7.1.148). Catalysed by 4-diphosphocytidyl-2-C-methyl-D-erythritol kinase: D6B99_13075.
5) 2-Phospho-4-(cytidine 5'-diphospho)-2-C-methyl-D-erythritol <=> 2-C-Methyl-D-erythritol 2,4-cyclodiphosphate. 2-Phospho-4-(cytidine 5'-diphospho)-2-C-methyl-D-erythritol <=> 2-C-Methyl-D-erythritol 2,4-cyclodiphosphate + CMP (R05637, EC 4.6.1.12). Catalysed by 2-C-methyl-D-erythritol 2,4-cyclodiphosphate synthase: D6B99_04525.
6) 2-C-Methyl-D-erythritol 2,4-cyclodiphosphate <=> 1-Hydroxy-2-methyl-2-butenyl 4-diphosphate. 2-C-Methyl-D-erythritol 2,4-cyclodiphosphate + 2 Reduced ferredoxin <=> 1-Hydroxy-2-methyl-2-butenyl 4-diphosphate + H2O + 2 Oxidized ferredoxin (R08689, EC 1.17.7.1). Catalysed by (E)-4-hydroxy-3-methylbut-2-enyl-diphosphate synthase: ispG (D6B99_05240). Alternatively: 1-Hydroxy-2-methyl-2-butenyl 4-diphosphate + H2O + Oxidized flavodoxin <=> 2-C-Methyl-D-erythritol 2,4-cyclodiphosphate + Reduced flavodoxin (R10859, EC 1.17.7.3). Catalysed by (E)-4-hydroxy-3-methylbut-2-enyl-diphosphate synthase: ispG.
7) 1-Hydroxy-2-methyl-2-butenyl 4-diphosphate <=> Isopentenyl diphosphate. 1-Hydroxy-2-methyl-2-butenyl 4-diphosphate + 2 Reduced ferredoxin + 2 H+ <=> Isopentenyl diphosphate + 2 Oxidized ferredoxin + H2O (R05884, EC 1.17.7.4). Catalysed by 4-hydroxy-3-methylbut-2-en-1-yl diphosphate reductase: D6B99_03735.
8) Isopentenyl diphosphate <=> Dimethylallyl diphosphate (R01123, EC 5.3.3.2). Catalysed by isopentenyl-diphosphate Delta-isomerase: D6B99_09660.

Lysine biosynthesis, DAP aminotransferase pathway, aspartate => lysine (module M00527, complete in this genome)
1) L-Aspartate <=> 4-Phospho-L-aspartate. ATP + L-Aspartate <=> ADP + 4-Phospho-L-aspartate (R00480, EC 2.7.2.4). Catalysed by aspartate kinase: D6B99_04085, D6B99_04355; bifunctional aspartokinase / homoserine dehydrogenase 1: D6B99_14865.
2) 4-Phospho-L-aspartate <=> L-Aspartate 4-semialdehyde. L-Aspartate 4-semialdehyde + Orthophosphate + NADP+ <=> 4-Phospho-L-aspartate + NADPH + H+ (R02291, EC 1.2.1.11). Catalysed by aspartate-semialdehyde dehydrogenase: D6B99_12720.
3) L-Aspartate 4-semialdehyde <=> (2S,4S)-4-Hydroxy-2,3,4,5-tetrahydrodipicolinate. L-Aspartate 4-semialdehyde + Pyruvate <=> (2S,4S)-4-Hydroxy-2,3,4,5-tetrahydrodipicolinate + H2O (R10147, EC 4.3.3.7). Catalysed by 4-hydroxy-tetrahydrodipicolinate synthase: D6B99_05100.
4) (2S,4S)-4-Hydroxy-2,3,4,5-tetrahydrodipicolinate <=> 2,3,4,5-Tetrahydrodipicolinate. 2,3,4,5-Tetrahydrodipicolinate + NAD+ + H2O <=> (2S,4S)-4-Hydroxy-2,3,4,5-tetrahydrodipicolinate + NADH + H+ (R04198, EC 1.17.1.8). Catalysed by 4-hydroxy-tetrahydrodipicolinate reductase: dapB (D6B99_11545). Alternatively: 2,3,4,5-Tetrahydrodipicolinate + NADP+ + H2O <=> (2S,4S)-4-Hydroxy-2,3,4,5-tetrahydrodipicolinate + NADPH + H+ (R04199, EC 1.17.1.8). Catalysed by 4-hydroxy-tetrahydrodipicolinate reductase: dapB.
5) 2,3,4,5-Tetrahydrodipicolinate <=> LL-2,6-Diaminoheptanedioate. LL-2,6-Diaminoheptanedioate + 2-Oxoglutarate <=> 2,3,4,5-Tetrahydrodipicolinate + L-Glutamate + H2O (R07613, EC 2.6.1.83). Catalysed by LL-diaminopimelate aminotransferase: D6B99_04795.
6) LL-2,6-Diaminoheptanedioate <=> meso-2,6-Diaminoheptanedioate (R02735, EC 5.1.1.7). Catalysed by diaminopimelate epimerase: D6B99_04415.
7) meso-2,6-Diaminoheptanedioate <=> L-Lysine. meso-2,6-Diaminoheptanedioate <=> L-Lysine + CO2 (R00451, EC 4.1.1.20). Catalysed by diaminopimelate decarboxylase: lysA (D6B99_05585).

Tryptophan biosynthesis, chorismate => tryptophan (module M00023, complete in this genome)
1) Chorismate <=> Anthranilate. Chorismate + Ammonia <=> Anthranilate + Pyruvate + H2O (R00985, EC 4.1.3.27). Catalysed by anthranilate synthase component I: D6B99_06360; anthranilate synthase component II: D6B99_06355. Alternatively: Chorismate + L-Glutamine <=> Anthranilate + Pyruvate + L-Glutamate (R00986, EC 4.1.3.27). Catalysed by anthranilate synthase component I: D6B99_06360; anthranilate synthase component II: D6B99_06355.
2) Anthranilate <=> N-(5-Phospho-D-ribosyl)anthranilate. N-(5-Phospho-D-ribosyl)anthranilate + Diphosphate <=> Anthranilate + 5-Phospho-alpha-D-ribose 1-diphosphate (R01073, EC 2.4.2.18). Catalysed by anthranilate phosphoribosyltransferase: trpD (D6B99_06345).
3) N-(5-Phospho-D-ribosyl)anthranilate <=> 1-(2-Carboxyphenylamino)-1-deoxy-D-ribulose 5-phosphate (R03509, EC 5.3.1.24). Catalysed by phosphoribosylanthranilate isomerase: D6B99_06330.
4) 1-(2-Carboxyphenylamino)-1-deoxy-D-ribulose 5-phosphate <=> Indoleglycerol phosphate. 1-(2-Carboxyphenylamino)-1-deoxy-D-ribulose 5-phosphate <=> Indoleglycerol phosphate + CO2 + H2O (R03508, EC 4.1.1.48). Catalysed by indole-3-glycerol phosphate synthase: trpC (D6B99_06335).
5) Indoleglycerol phosphate <=> L-Tryptophan. L-Serine + Indoleglycerol phosphate <=> L-Tryptophan + D-Glyceraldehyde 3-phosphate + H2O (R02722, EC 4.2.1.20). Catalysed by tryptophan synthase alpha chain: D6B99_06310; tryptophan synthase beta chain: trpB (D6B99_06320).

Threonine biosynthesis, aspartate => homoserine => threonine (module M00018, complete in this genome)
1) L-Aspartate <=> 4-Phospho-L-aspartate. Reaction R00480 (D6B99_04085, D6B99_04355, D6B99_14865), as in step 1 of module M00527.
2) 4-Phospho-L-aspartate <=> L-Aspartate 4-semialdehyde. Reaction R02291 (D6B99_12720), as in step 2 of module M00527.
3) L-Aspartate 4-semialdehyde <=> L-Homoserine. L-Homoserine + NAD+ <=> L-Aspartate 4-semialdehyde + NADH + H+ (R01773, EC 1.1.1.3). Catalysed by homoserine dehydrogenase: D6B99_14975; bifunctional aspartokinase / homoserine dehydrogenase 1: D6B99_14865. Alternatively: L-Homoserine + NADP+ <=> L-Aspartate 4-semialdehyde + NADPH + H+ (R01775, EC 1.1.1.3). Catalysed by homoserine dehydrogenase: D6B99_14975; bifunctional aspartokinase / homoserine dehydrogenase 1: D6B99_14865.
4) L-Homoserine <=> O-Phospho-L-homoserine. ATP + L-Homoserine <=> ADP + O-Phospho-L-homoserine (R01771, EC 2.7.1.39). Catalysed by homoserine kinase: D6B99_14870.
5) O-Phospho-L-homoserine <=> L-Threonine. O-Phospho-L-homoserine + H2O <=> L-Threonine + Orthophosphate (R01466, EC 4.2.3.1). Catalysed by threonine synthase: D6B99_14875.

Lycopene biosynthesis, geranylgeranyl-PP => lycopene (module M00097, complete in this genome)
1) Geranylgeranyl diphosphate <=> Prephytoene diphosphate. 2 Geranylgeranyl diphosphate <=> Diphosphate + Prephytoene diphosphate (R02065, EC 2.5.1.32). Catalysed by 15-cis-phytoene synthase: D6B99_09670.
2) Prephytoene diphosphate <=> 15-cis-Phytoene. Prephytoene diphosphate <=> Diphosphate + 15-cis-Phytoene (R04218, EC 2.5.1.32). Catalysed by 15-cis-phytoene synthase: D6B99_09670.
3) 15-cis-Phytoene <=> 15,9'-dicis-Phytofluene. Reaction R09653. No gene is listed for this step.
4) 15,9'-dicis-Phytofluene <=> 9,15,9'-tricis-zeta-Carotene. Reaction R09654. No gene is listed for this step.
5) 9,15,9'-tricis-zeta-Carotene <=> 9,9'-dicis-zeta-Carotene. Reaction R09655. No gene is listed for this step.
6) 9,9'-dicis-zeta-Carotene <=> 7,9,9'-tricis-Neurosporene. Reaction R09656. No gene is listed for this step.
7) 7,9,9'-tricis-Neurosporene <=> 7,9,7',9'-tetracis-Lycopene. Reaction R09658. No gene is listed for this step.
8) 7,9,7',9'-tetracis-Lycopene <=> Lycopene. Reaction R07512. No gene is listed for this step.
9) From the product of step 2: 15-cis-Phytoene <=> all-trans-Phytofluene. 15-cis-Phytoene + Acceptor <=> all-trans-Phytofluene + Reduced acceptor (R09692, EC 1.3.99.28, 1.3.99.29, 1.3.99.31). Catalysed by phytoene desaturase: crtI (D6B99_09675).
10) all-trans-Phytofluene <=> all-trans-zeta-Carotene. all-trans-Phytofluene + Acceptor <=> all-trans-zeta-Carotene + Reduced acceptor (R04787, EC 1.3.99.28, 1.3.99.29, 1.3.99.31). Catalysed by phytoene desaturase: crtI.
11) all-trans-zeta-Carotene <=> all-trans-Neurosporene. all-trans-zeta-Carotene + Reduced acceptor + Oxygen <=> all-trans-Neurosporene + 2 H2O + Acceptor (R04798, EC 1.3.99.26, 1.3.99.28, 1.3.99.31). Catalysed by phytoene desaturase: crtI.
12) all-trans-Neurosporene <=> Lycopene. all-trans-Neurosporene + Reduced acceptor + Oxygen <=> Lycopene + Acceptor + 2 H2O (R04800, EC 1.3.99.26, 1.3.99.31). Catalysed by phytoene desaturase: crtI.

Leucine biosynthesis, 2-oxoisovalerate => 2-oxoisocaproate (module M00432, complete in this genome)
1) 3-Methyl-2-oxobutanoic acid + Acetyl-CoA <=> alpha-Isopropylmalate. alpha-Isopropylmalate + CoA <=> Acetyl-CoA + 3-Methyl-2-oxobutanoic acid + H2O (R01213, EC 2.3.3.13). Catalysed by 2-isopropylmalate synthase: D6B99_04055.
2) alpha-Isopropylmalate <=> (2R,3S)-3-Isopropylmalate. alpha-Isopropylmalate <=> 2-Isopropylmaleate + H2O (R03968, EC 4.2.1.33). Catalysed by 3-isopropylmalate/(R)-2-methylmalate dehydratase large subunit: leuC (D6B99_04050); 3-isopropylmalate/(R)-2-methylmalate dehydratase small subunit: leuD (D6B99_04040). Then: (2R,3S)-3-Isopropylmalate <=> 2-Isopropylmaleate + H2O (R04001, EC 4.2.1.33). Catalysed by 3-isopropylmalate/(R)-2-methylmalate dehydratase large subunit: leuC; 3-isopropylmalate/(R)-2-methylmalate dehydratase small subunit: leuD.
3) (2R,3S)-3-Isopropylmalate => 4-Methyl-2-oxopentanoate. (2R,3S)-3-Isopropylmalate + NAD+ <=> (2S)-2-Isopropyl-3-oxosuccinate + NADH + H+ (R04426, EC 1.1.1.85). Catalysed by 3-isopropylmalate dehydrogenase: leuB (D6B99_04025). Then: 4-Methyl-2-oxopentanoate + CO2 <=> (2S)-2-Isopropyl-3-oxosuccinate (R01652). Non-enzymatic.

dTDP-L-Rha biosynthesis, Glc-1P => dTDP-L-Rha (module M00793, complete in this genome)
1) D-Glucose 1-phosphate <=> dTDP-glucose. dTTP + D-Glucose 1-phosphate <=> Diphosphate + dTDP-glucose (R02328, EC 2.7.7.24). Catalysed by glucose-1-phosphate thymidylyltransferase: rfbA (D6B99_09740), D6B99_14570.
2) dTDP-glucose <=> dTDP-4-oxo-6-deoxy-D-glucose. dTDP-glucose <=> dTDP-4-oxo-6-deoxy-D-glucose + H2O (R06513, EC 4.2.1.46). Catalysed by dTDP-glucose 4,6-dehydratase: rfbB (D6B99_09750).
3) dTDP-4-oxo-6-deoxy-D-glucose <=> dTDP-4-dehydro-beta-L-rhamnose (R06514, EC 5.1.3.13). Catalysed by dTDP-4-dehydrorhamnose 3,5-epimerase: rfbC (D6B99_09745).
4) dTDP-4-dehydro-beta-L-rhamnose <=> dTDP-L-rhamnose. dTDP-L-rhamnose + NADP+ <=> dTDP-4-dehydro-beta-L-rhamnose + NADPH + H+ (R02777, EC 1.1.1.133). Catalysed by dTDP-4-dehydrorhamnose reductase: rfbD (D6B99_02545).

C10-C20 isoprenoid biosynthesis, bacteria (module M00364, complete in this genome)
1) Dimethylallyl diphosphate + Isopentenyl diphosphate <=> Geranyl diphosphate. Dimethylallyl diphosphate + Isopentenyl diphosphate <=> Diphosphate + Geranyl diphosphate (R01658, EC 2.5.1.1). Catalysed by geranylgeranyl diphosphate synthase, type II: D6B99_04850.
2) Geranyl diphosphate + Isopentenyl diphosphate <=> trans,trans-Farnesyl diphosphate. Geranyl diphosphate + Isopentenyl diphosphate <=> Diphosphate + trans,trans-Farnesyl diphosphate (R02003, EC 2.5.1.10). Catalysed by geranylgeranyl diphosphate synthase, type II: D6B99_04850.
3) trans,trans-Farnesyl diphosphate + Isopentenyl diphosphate <=> Geranylgeranyl diphosphate. trans,trans-Farnesyl diphosphate + Isopentenyl diphosphate <=> Diphosphate + Geranylgeranyl diphosphate (R02061, EC 2.5.1.29). Catalysed by geranylgeranyl diphosphate synthase, type II: D6B99_04850.

Cysteine biosynthesis, serine => cysteine (module M00021, complete in this genome)
1) L-Serine <=> O-Acetyl-L-serine. L-Serine + Acetyl-CoA <=> O-Acetyl-L-serine + CoA (R00586, EC 2.3.1.30). Catalysed by serine O-acetyltransferase: D6B99_14575.
2) O-Acetyl-L-serine + Hydrogen sulfide <=> L-Cysteine. O-Acetyl-L-serine + Hydrogen sulfide <=> L-Cysteine + Acetate (R00897, EC 2.5.1.47). Catalysed by cysteine synthase: D6B99_07490.

Riboflavin biosynthesis, plants and bacteria, GTP => riboflavin/FMN/FAD (module M00125, partly present)
1) GTP <=> 2,5-Diamino-6-(5-phospho-D-ribosylamino)pyrimidin-4(3H)-one. GTP + 4 H2O <=> Formate + 2,5-Diamino-6-(5-phospho-D-ribosylamino)pyrimidin-4(3H)-one + 2 Orthophosphate (R00425, EC 3.5.4.25). Catalysed by 3,4-dihydroxy 2-butanone 4-phosphate synthase / GTP cyclohydrolase II: D6B99_05070.
2) 2,5-Diamino-6-(5-phospho-D-ribosylamino)pyrimidin-4(3H)-one <=> 5-Amino-6-(5'-phosphoribosylamino)uracil. 2,5-Diamino-6-(5-phospho-D-ribosylamino)pyrimidin-4(3H)-one + H2O <=> 5-Amino-6-(5'-phosphoribosylamino)uracil + Ammonia (R03459, EC 3.5.4.26). Catalysed by diaminohydroxyphosphoribosylaminopyrimidine deaminase / 5-amino-6-(5-phosphoribosylamino)uracil reductase: ribD (D6B99_04260).
3) 5-Amino-6-(5'-phosphoribosylamino)uracil <=> 5-Amino-6-(5'-phospho-D-ribitylamino)uracil. 5-Amino-6-(5'-phospho-D-ribitylamino)uracil + NADP+ <=> 5-Amino-6-(5'-phosphoribosylamino)uracil + NADPH + H+ (R03458, EC 1.1.1.193). Catalysed by diaminohydroxyphosphoribosylaminopyrimidine deaminase / 5-amino-6-(5-phosphoribosylamino)uracil reductase: ribD.
4) 5-Amino-6-(5'-phospho-D-ribitylamino)uracil <=> 5-Amino-6-(1-D-ribitylamino)uracil. Reaction R07280. No gene is listed for this step.
5) New starting compound: D-Ribulose 5-phosphate <=> L-3,4-Dihydroxybutan-2-one 4-phosphate. D-Ribulose 5-phosphate <=> L-3,4-Dihydroxybutan-2-one 4-phosphate + Formate (R07281, EC 4.1.99.12). Catalysed by 3,4-dihydroxy 2-butanone 4-phosphate synthase / GTP cyclohydrolase II: D6B99_05070.
6) 5-Amino-6-(1-D-ribitylamino)uracil + L-3,4-Dihydroxybutan-2-one 4-phosphate <=> 6,7-Dimethyl-8-(D-ribityl)lumazine. 5-Amino-6-(1-D-ribitylamino)uracil + L-3,4-Dihydroxybutan-2-one 4-phosphate <=> 6,7-Dimethyl-8-(D-ribityl)lumazine + 2 H2O + Orthophosphate (R04457, EC 2.5.1.78). Catalysed by 6,7-dimethyl-8-ribityllumazine synthase: D6B99_04575.
7) 6,7-Dimethyl-8-(D-ribityl)lumazine <=> Riboflavin. 2 6,7-Dimethyl-8-(D-ribityl)lumazine <=> Riboflavin + 5-Amino-6-(1-D-ribitylamino)uracil (R00066, EC 2.5.1.9). Catalysed by riboflavin synthase: D6B99_11030.
8) Riboflavin <=> FMN. ATP + Riboflavin <=> ADP + FMN (R00549, EC 2.7.1.26). Catalysed by riboflavin kinase / FMN adenylyltransferase: D6B99_02270.
9) FMN <=> FAD. ATP + FMN <=> Diphosphate + FAD (R00161, EC 2.7.7.2). Catalysed by riboflavin kinase / FMN adenylyltransferase: D6B99_02270.

Shikimate pathway, phosphoenolpyruvate + erythrose-4P => chorismate (module M00022, partly present)
1) Phosphoenolpyruvate + D-Erythrose 4-phosphate <=> 2-Dehydro-3-deoxy-D-arabino-heptonate 7-phosphate. Reaction R01826. No gene is listed for this step.
2) 2-Dehydro-3-deoxy-D-arabino-heptonate 7-phosphate <=> 3-Dehydroquinate. 2-Dehydro-3-deoxy-D-arabino-heptonate 7-phosphate <=> 3-Dehydroquinate + Orthophosphate (R03083, EC 4.2.3.4). Catalysed by 3-dehydroquinate synthase: aroB (D6B99_04815).
3) 3-Dehydroquinate <=> 3-Dehydroshikimate. 3-Dehydroquinate <=> 3-Dehydroshikimate + H2O (R03084, EC 4.2.1.10). Catalysed by 3-dehydroquinate dehydratase II: aroQ (D6B99_03525).
4) 3-Dehydroshikimate <=> Shikimate. Reaction R02413. No gene is listed for this step.
5) Shikimate <=> Shikimate 3-phosphate. ATP + Shikimate <=> ADP + Shikimate 3-phosphate (R02412, EC 2.7.1.71). Catalysed by shikimate kinase: D6B99_16860.
6) Shikimate 3-phosphate <=> 5-O-(1-Carboxyvinyl)-3-phosphoshikimate. Phosphoenolpyruvate + Shikimate 3-phosphate <=> Orthophosphate + 5-O-(1-Carboxyvinyl)-3-phosphoshikimate (R03460, EC 2.5.1.19). Catalysed by 3-phosphoshikimate 1-carboxyvinyltransferase: aroA (D6B99_04820).
7) 5-O-(1-Carboxyvinyl)-3-phosphoshikimate <=> Chorismate. 5-O-(1-Carboxyvinyl)-3-phosphoshikimate <=> Chorismate + Orthophosphate (R01714, EC 4.2.3.5). Catalysed by chorismate synthase: D6B99_04835.

Pantothenate biosynthesis, valine/L-aspartate => pantothenate (module M00119, partly present)
1) L-Valine <=> 3-Methyl-2-oxobutanoic acid. Reaction R01214 (D6B99_10040), as in step 5 of module M00019.
2) 3-Methyl-2-oxobutanoic acid <=> 2-Dehydropantoate. 5,10-Methylenetetrahydrofolate + 3-Methyl-2-oxobutanoic acid + H2O <=> Tetrahydrofolate + 2-Dehydropantoate (R01226, EC 2.1.2.11). Catalysed by 3-methyl-2-oxobutanoate hydroxymethyltransferase: panB (D6B99_04740).
3) 2-Dehydropantoate <=> (R)-Pantoate. Reaction R02472. No gene is listed for this step.
4) New starting compound: L-Aspartate <=> beta-Alanine. L-Aspartate <=> beta-Alanine + CO2 (R00489, EC 4.1.1.11). Catalysed by aspartate 1-decarboxylase: D6B99_04180; tyrosine decarboxylase / aspartate 1-decarboxylase: D6B99_16810.
5) (R)-Pantoate + beta-Alanine <=> Pantothenate. ATP + (R)-Pantoate + beta-Alanine <=> AMP + Diphosphate + Pantothenate (R02473, EC 6.3.2.1). Catalysed by pantoate--beta-alanine ligase: D6B99_02250.

Trehalose biosynthesis, D-glucose-1P => trehalose (module M00565, partly present)
1) D-Glucose 1-phosphate <=> ADP-glucose. ATP + D-Glucose 1-phosphate <=> Diphosphate + ADP-glucose (R00948, EC 2.7.7.27). Catalysed by glucose-1-phosphate adenylyltransferase: D6B99_09865.
2) ADP-glucose <=> Amylose. ADP-glucose + Amylose <=> ADP + Amylose (R02421, EC 2.4.1.21). Catalysed by starch synthase: D6B99_02255, D6B99_09860.
3) Amylose <=> Starch (R02110, EC 2.4.1.18). Catalysed by 1,4-alpha-glucan branching enzyme: glgB (D6B99_08055).
4) Starch <=> Maltodextrin. Reaction R11261. No gene is listed for this step.
5) Maltodextrin <=> 1-alpha-D-[(1->4)-alpha-D-Glucosyl](n-1)-alpha-D-glucopyranoside. Reaction R01824. No gene is listed for this step.
6) 1-alpha-D-[(1->4)-alpha-D-Glucosyl](n-1)-alpha-D-glucopyranoside <=> alpha,alpha-Trehalose. 1-alpha-D-[(1->4)-alpha-D-Glucosyl](n-1)-alpha-D-glucopyranoside + H2O <=> alpha,alpha-Trehalose + Maltodextrin (R11256, EC 3.2.1.141). Catalysed by maltooligosyltrehalose trehalohydrolase: D6B99_15140.

Ornithine-ammonia cycle (module M00978, partly present)
1) Ammonia <=> L-Glutamine. ATP + L-Glutamate + Ammonia <=> ADP + Orthophosphate + L-Glutamine (R00253, EC 6.3.1.2). Catalysed by glutamine synthetase: D6B99_16660.
2) L-Glutamine <=> Carbamoyl phosphate. 2 ATP + L-Glutamine + HCO3- + H2O <=> 2 ADP + Orthophosphate + L-Glutamate + Carbamoyl phosphate (R00575, EC 6.3.5.5). Catalysed by carbamoyl-phosphate synthase large subunit: D6B99_04535, D6B99_11025; carbamoyl-phosphate synthase small subunit: D6B99_12800.
3) Carbamoyl phosphate <=> L-Citrulline. Reaction R01398. No gene is listed for this step.
4) L-Citrulline <=> N-(L-Arginino)succinate. ATP + L-Citrulline + L-Aspartate <=> AMP + Diphosphate + N-(L-Arginino)succinate (R01954, EC 6.3.4.5). Catalysed by argininosuccinate synthase: argG (D6B99_01505).
5) N-(L-Arginino)succinate <=> L-Arginine. N-(L-Arginino)succinate <=> Fumarate + L-Arginine (R01086, EC 4.3.2.1). Catalysed by argininosuccinate lyase: argH (D6B99_01465).
6) L-Arginine <=> CO2 + Ammonia. Reaction R13308. No gene is listed for this step.

Phenylalanine biosynthesis, chorismate => phenylpyruvate => phenylalanine (module M00024, partly present)
1) Chorismate <=> Prephenate (R01715, EC 5.4.99.5). Catalysed by chorismate mutase: D6B99_04810.
2) Prephenate <=> Phenylpyruvate. Prephenate <=> Phenylpyruvate + H2O + CO2 (R01373, EC 4.2.1.51). Catalysed by prephenate dehydratase: D6B99_04790.
3) Phenylpyruvate <=> L-Phenylalanine. L-Phenylalanine + 2-Oxoglutarate <=> Phenylpyruvate + L-Glutamate (R00694, EC 2.6.1.1, 2.6.1.9). Catalysed by aspartate aminotransferase: D6B99_00205, D6B99_14095; histidinol-phosphate aminotransferase: hisC.

Zeaxanthin biosynthesis, lycopene => beta-carotene => zeaxanthin (module M01045, partly present)
1) Lycopene <=> gamma-Carotene. Reaction R05341. No gene is listed for this step.
2) gamma-Carotene <=> beta-Carotene. Reaction R03824. No gene is listed for this step.
3) beta-Carotene <=> beta-Cryptoxanthin. beta-Carotene + 2 Reduced ferredoxin + H+ + Oxygen <=> beta-Cryptoxanthin + 2 Oxidized ferredoxin + H2O (R07558, EC 1.14.15.24). Catalysed by beta-carotene 3-hydroxylase: D6B99_09650.
4) beta-Cryptoxanthin <=> Zeaxanthin. beta-Cryptoxanthin + 2 Reduced ferredoxin + H+ + Oxygen <=> Zeaxanthin + 2 Oxidized ferredoxin + H2O (R07559, EC 1.14.15.24). Catalysed by beta-carotene 3-hydroxylase: D6B99_09650.

Further reactions
Acetyl-CoA <=> Acetoacetyl-CoA. 2 Acetyl-CoA <=> CoA + Acetoacetyl-CoA (R00238, EC 2.3.1.9). Catalysed by acetyl-CoA C-acetyltransferase: D6B99_02965.
trans-Anhydromevalonate 5-phosphate <=> Isopentenyl phosphate. trans-Anhydromevalonate 5-phosphate <=> Isopentenyl phosphate + CO2 (R12895, EC 4.1.1.126). Catalysed by flavin prenyltransferase: D6B99_14805.
Glycine <=> L-Serine. 5,10-Methylenetetrahydrofolate + Glycine + H2O <=> Tetrahydrofolate + L-Serine (R00945, EC 2.1.2.1). Catalysed by glycine hydroxymethyltransferase: D6B99_14565.
Hydroxypyruvate <=> D-Glycerate. D-Glycerate + NAD+ <=> Hydroxypyruvate + NADH + H+ (R01388, EC 1.1.1.26). Catalysed by glyoxylate reductase: D6B99_02665.
Glycine <=> Ammonia. Glycine + Tetrahydrofolate + NAD+ <=> 5,10-Methylenetetrahydrofolate + Ammonia + CO2 + NADH + H+ (R01221, EC 1.4.1.27). Catalysed by glycine cleavage system P protein (glycine dehydrogenase): gcvP (D6B99_03535); dihydrolipoyl dehydrogenase: lpdA (D6B99_05095); glycine cleavage system T protein (aminomethyltransferase): gcvT (D6B99_17095); glycine cleavage system H protein: gcvH (D6B99_00210).
Demethylmenaquinol <=> Menaquinol. Demethylmenaquinol + S-Adenosyl-L-methionine <=> Menaquinol + S-Adenosyl-L-homocysteine (R09736, EC 2.1.1.163). Catalysed by demethylmenaquinone methyltransferase / 2-methoxy-6-polyprenyl-1,4-benzoquinol methylase: ubiE (D6B99_01535).
4-Hydroxybenzoate + all-trans-Polyprenyl diphosphate <=> 4-Hydroxy-3-polyprenylbenzoate. all-trans-Polyprenyl diphosphate + 4-Hydroxybenzoate <=> 4-Hydroxy-3-polyprenylbenzoate + Diphosphate (R05000, EC 2.5.1.39). Catalysed by 4-hydroxybenzoate polyprenyltransferase: D6B99_11300.
4-Hydroxy-3-polyprenylbenzoate <=> 2-Polyprenylphenol. 2-Polyprenylphenol + CO2 <=> 4-Hydroxy-3-polyprenylbenzoate (R04985, EC 4.1.1.98). Catalysed by 4-hydroxy-3-polyprenylbenzoate decarboxylase: D6B99_06280; flavin prenyltransferase: D6B99_14805.
2-Methoxy-6-all-trans-polyprenyl-1,4-benzoquinol <=> 5-Methoxy-2-methyl-3-(all-trans-polyprenyl)benzene-1,4-diol. S-Adenosyl-L-methionine + 2-Methoxy-6-all-trans-polyprenyl-1,4-benzoquinol <=> S-Adenosyl-L-homocysteine + 5-Methoxy-2-methyl-3-(all-trans-polyprenyl)benzene-1,4-diol (R09737, EC 2.1.1.201). Catalysed by demethylmenaquinone methyltransferase / 2-methoxy-6-polyprenyl-1,4-benzoquinol methylase: ubiE.
D-Fructose 6-phosphate <=> D-Mannose 6-phosphate. D-Mannose 6-phosphate <=> D-Fructose 6-phosphate (R00772, EC 5.3.1.8). Catalysed by mannose-6-phosphate isomerase: manA (D6B99_01955).
D-Mannose 6-phosphate <=> D-Mannose 1-phosphate (R01818, EC 5.4.2.8). Catalysed by phosphomannomutase: glmM (D6B99_14070).
D-Mannose 1-phosphate <=> GDP-mannose. GTP + D-Mannose 1-phosphate <=> Diphosphate + GDP-mannose (R00885, EC 2.7.7.13). Catalysed by mannose-1-phosphate guanylyltransferase: D6B99_01690, D6B99_05315, D6B99_10485.
Uroporphyrinogen III <=> Precorrin 2. 2 S-Adenosyl-L-methionine + Uroporphyrinogen III <=> 2 S-Adenosyl-L-homocysteine + Precorrin 2 (R03194, EC 2.1.1.107). Catalysed by uroporphyrin-III C-methyltransferase: cobA (D6B99_08700).
Anthraniloyl-CoA <=> 2-Methylquinolin-4-ol. Anthraniloyl-CoA + 2 Malonyl-CoA <=> 2-Methylquinolin-4-ol + 3 CO2 + 3 CoA (R12049, EC 2.3.1.-). Catalysed by acyl carrier protein: D6B99_16765.
Indoleglycerol phosphate <=> Indole. Indoleglycerol phosphate <=> Indole + D-Glyceraldehyde 3-phosphate (R02340, EC 4.2.1.20). Catalysed by tryptophan synthase alpha chain: D6B99_06310; tryptophan synthase beta chain: trpB.
L-Methionine <=> S-Adenosyl-L-methionine. Orthophosphate + Diphosphate + S-Adenosyl-L-methionine <=> ATP + L-Methionine + H2O (R00177, EC 2.5.1.6). Catalysed by S-adenosylmethionine synthetase: D6B99_02265.
Acetyl-CoA + Oxaloacetate <=> Citrate. Citrate + CoA <=> Acetyl-CoA + H2O + Oxaloacetate (R00351, EC 2.3.3.1, 2.3.3.5). Catalysed by citrate synthase: D6B99_16815; 2-methylcitrate synthase: D6B99_01720.
Citrate <=> cis-Aconitate. Citrate <=> cis-Aconitate + H2O (R01325, EC 4.2.1.3). Catalysed by aconitate hydratase: D6B99_06130.
cis-Aconitate <=> Isocitrate. Isocitrate <=> cis-Aconitate + H2O (R01900, EC 4.2.1.3). Catalysed by aconitate hydratase: D6B99_06130.
alpha-Carotene <=> Zeinoxanthin. alpha-Carotene + 2 Reduced ferredoxin + H+ + Oxygen <=> Zeinoxanthin + 2 Oxidized ferredoxin + H2O (R07530, EC 1.14.15.24). Catalysed by beta-carotene 3-hydroxylase: D6B99_09650.
Canthaxanthin <=> Phoenicoxanthin. Canthaxanthin + 2 Reduced ferredoxin + H+ + Oxygen <=> Phoenicoxanthin + 2 Oxidized ferredoxin + H2O (R07568, EC 1.14.15.24). Catalysed by beta-carotene 3-hydroxylase: D6B99_09650.
Phoenicoxanthin <=> Astaxanthin. Phoenicoxanthin + 2 Reduced ferredoxin + H+ + Oxygen <=> Astaxanthin + 2 Oxidized ferredoxin + H2O (R07572, EC 1.14.15.24). Catalysed by beta-carotene 3-hydroxylase: D6B99_09650.
L-Ornithine <=> D-Ornithine (R00672, EC 5.1.1.12). Catalysed by ornithine racemase: D6B99_14100.
L-Arogenate <=> L-Phenylalanine. L-Arogenate <=> L-Phenylalanine + H2O + CO2 (R00691, EC 4.2.1.51). Catalysed by prephenate dehydratase: D6B99_04790.
Cadaverine => N-Hydroxycadaverine. Cadaverine + FADH2 + Oxygen <=> N-Hydroxycadaverine + FAD + H2O (R13598, EC 1.14.13.-). Catalysed by putrescine/cadaverine/1,3-diaminopropane N-hydroxylase: D6B99_07155.
trans,trans-Farnesyl diphosphate <=> di-trans,poly-cis-Undecaprenyl diphosphate. trans,trans-Farnesyl diphosphate + 8 Isopentenyl diphosphate <=> di-trans,poly-cis-Undecaprenyl diphosphate + 8 Diphosphate (R06447, EC 2.5.1.31). Catalysed by undecaprenyl diphosphate synthase: D6B99_00790.
trans,trans-Farnesyl diphosphate <=> all-trans-Octaprenyl diphosphate. trans,trans-Farnesyl diphosphate + 5 Isopentenyl diphosphate <=> all-trans-Octaprenyl diphosphate + 5 Diphosphate (R09248, EC 2.5.1.90). Catalysed by octaprenyl-diphosphate synthase: D6B99_00885.
Acyl-carrier protein + Malonyl-CoA <=> Malonyl-[acyl-carrier protein]. Malonyl-CoA + Acyl-carrier protein <=> CoA + Malonyl-[acyl-carrier protein] (R01626, EC 2.3.1.39). Catalysed by [acyl-carrier-protein] S-malonyltransferase: fabD (D6B99_16845).
